One subsystem of Model Exported from COBRA Toolbox (hongzhonglu/yeast_GEM_multi_omics_analysis), a genome-scale metabolic model of Saccharomyces cerevisiae S288C: 186 reactions and 18 genes (part 2 of 2).

90. PC (1-16:0, 2-16:1) diacylglycerol (1-16:1, 2-18:1) acyltransferase, ER membrane
   diglyceride (1-16:1, 2-18:1) + phosphatidylcholine (1-16:0, 2-16:1) <=> triglyceride (1-16:1, 2-18:1, 3-16:1) + 1-acylglycerophosphocholine (16:0)  (cytoplasm)
   Genes: LRO1 [YNR008W]

91. PC (1-16:1, 2-16:1) diacylglycerol (1-16:1, 2-18:1) acyltransferase, ER membrane
   diglyceride (1-16:1, 2-18:1) + phosphatidylcholine (1-16:1, 2-16:1) <=> triglyceride (1-16:1, 2-18:1, 3-16:1) + 1-acylglycerophosphocholine (16:1)  (cytoplasm)
   Genes: LRO1 [YNR008W]

92. PC (1-18:1, 2-16:1) diacylglycerol (1-16:1, 2-18:1) acyltransferase, ER membrane
   diglyceride (1-16:1, 2-18:1) + phosphatidylcholine (1-18:1, 2-16:1) <=> triglyceride (1-16:1, 2-18:1, 3-16:1) + 1-acylglycerophosphocholine (18:1)  (cytoplasm)
   Genes: LRO1 [YNR008W]

93. PC (1-18:1, 2-18:1) diacylglycerol (1-16:1, 2-18:1) acyltransferase, ER membrane
   diglyceride (1-16:1, 2-18:1) + phosphatidylcholine (1-18:1, 2-18:1) <=> triglyceride (1-16:1, 2-18:1, 3-18:1) + 1-acylglycerophosphocholine (18:1)  (cytoplasm)
   Genes: LRO1 [YNR008W]

94. PE (1-16:0, 2-18:1) diacylglycerol (1-16:1, 2-18:1) acyltransferase, ER membrane
   diglyceride (1-16:1, 2-18:1) + phosphatidylethanolamine (1-16:0, 2-18:1) <=> triglyceride (1-16:1, 2-18:1, 3-18:1) + 1-acylglycerophosphoethanolamine (16:0)  (cytoplasm)
   Genes: LRO1 [YNR008W]

95. PE (1-16:1, 2-18:1) diacylglycerol (1-16:1, 2-18:1) acyltransferase, ER membrane
   diglyceride (1-16:1, 2-18:1) + phosphatidylethanolamine (1-16:1, 2-18:1) <=> triglyceride (1-16:1, 2-18:1, 3-18:1) + 1-acylglycerophosphoethanolamine (16:1)  (cytoplasm)
   Genes: LRO1 [YNR008W]

96. PE (1-18:0, 2-18:1) diacylglycerol (1-16:1, 2-18:1) acyltransferase, ER membrane
   diglyceride (1-16:1, 2-18:1) + phosphatidylethanolamine (1-18:0, 2-18:1) <=> triglyceride (1-16:1, 2-18:1, 3-18:1) + 1-acylglycerophosphoethanolamine (18:0)  (cytoplasm)
   Genes: LRO1 [YNR008W]

97. PE (1-18:1, 2-18:1) diacylglycerol (1-16:1, 2-18:1) acyltransferase, ER membrane
   diglyceride (1-16:1, 2-18:1) + phosphatidylethanolamine (1-18:1, 2-18:1) <=> triglyceride (1-16:1, 2-18:1, 3-18:1) + 1-acylglycerophosphoethanolamine (18:1)  (cytoplasm)
   Genes: LRO1 [YNR008W]

98. PC (1-16:0, 2-18:1) diacylglycerol (1-16:1, 2-18:1) acyltransferase, ER membrane
   diglyceride (1-16:1, 2-18:1) + phosphatidylcholine (1-16:0, 2-18:1) <=> triglyceride (1-16:1, 2-18:1, 3-18:1) + 1-acylglycerophosphocholine (16:0)  (cytoplasm)
   Genes: LRO1 [YNR008W]

99. PC (1-16:1, 2-18:1) diacylglycerol (1-16:1, 2-18:1) acyltransferase, ER membrane
   diglyceride (1-16:1, 2-18:1) + phosphatidylcholine (1-16:1, 2-18:1) <=> triglyceride (1-16:1, 2-18:1, 3-18:1) + 1-acylglycerophosphocholine (16:1)  (cytoplasm)
   Genes: LRO1 [YNR008W]

100. PC (1-18:0, 2-18:1) diacylglycerol (1-16:1, 2-18:1) acyltransferase, ER membrane
   diglyceride (1-16:1, 2-18:1) + phosphatidylcholine (1-18:0, 2-18:1) <=> triglyceride (1-16:1, 2-18:1, 3-18:1) + 1-acylglycerophosphocholine (18:0)  (cytoplasm)
   Genes: LRO1 [YNR008W]

101. PC (1-18:0, 2-16:1) diacylglycerol (1-18:0, 2-18:1) acyltransferase, ER membrane
   diglyceride (1-18:0, 2-18:1) + phosphatidylcholine (1-18:0, 2-16:1) <=> triglyceride (1-18:0, 2-18:1, 3-16:1) + 1-acylglycerophosphocholine (18:0)  (cytoplasm)
   Genes: LRO1 [YNR008W]

102. PE (1-16:0, 2-16:1) diacylglycerol (1-18:0, 2-18:1) acyltransferase, ER membrane
   diglyceride (1-18:0, 2-18:1) + phosphatidylethanolamine (1-16:0, 2-16:1) <=> triglyceride (1-18:0, 2-18:1, 3-16:1) + 1-acylglycerophosphoethanolamine (16:0)  (cytoplasm)
   Genes: LRO1 [YNR008W]

103. PE (1-16:1, 2-16:1) diacylglycerol (1-18:0, 2-18:1) acyltransferase, ER membrane
   diglyceride (1-18:0, 2-18:1) + phosphatidylethanolamine (1-16:1, 2-16:1) <=> triglyceride (1-18:0, 2-18:1, 3-16:1) + 1-acylglycerophosphoethanolamine (16:1)  (cytoplasm)
   Genes: LRO1 [YNR008W]

104. PE (1-18:0, 2-16:1) diacylglycerol (1-18:0, 2-18:1) acyltransferase, ER membrane
   diglyceride (1-18:0, 2-18:1) + phosphatidylethanolamine (1-18:0, 2-16:1) <=> triglyceride (1-18:0, 2-18:1, 3-16:1) + 1-acylglycerophosphoethanolamine (18:0)  (cytoplasm)
   Genes: LRO1 [YNR008W]

105. PE (1-18:1, 2-16:1) diacylglycerol (1-18:0, 2-18:1) acyltransferase, ER membrane
   diglyceride (1-18:0, 2-18:1) + phosphatidylethanolamine (1-18:1, 2-16:1) <=> triglyceride (1-18:0, 2-18:1, 3-16:1) + 1-acylglycerophosphoethanolamine (18:1)  (cytoplasm)
   Genes: LRO1 [YNR008W]

106. PC (1-16:0, 2-16:1) diacylglycerol (1-18:0, 2-18:1) acyltransferase, ER membrane
   diglyceride (1-18:0, 2-18:1) + phosphatidylcholine (1-16:0, 2-16:1) <=> triglyceride (1-18:0, 2-18:1, 3-16:1) + 1-acylglycerophosphocholine (16:0)  (cytoplasm)
   Genes: LRO1 [YNR008W]

107. PC (1-16:1, 2-16:1) diacylglycerol (1-18:0, 2-18:1) acyltransferase, ER membrane
   diglyceride (1-18:0, 2-18:1) + phosphatidylcholine (1-16:1, 2-16:1) <=> triglyceride (1-18:0, 2-18:1, 3-16:1) + 1-acylglycerophosphocholine (16:1)  (cytoplasm)
   Genes: LRO1 [YNR008W]

108. PC (1-18:1, 2-16:1) diacylglycerol (1-18:0, 2-18:1) acyltransferase, ER membrane
   diglyceride (1-18:0, 2-18:1) + phosphatidylcholine (1-18:1, 2-16:1) <=> triglyceride (1-18:0, 2-18:1, 3-16:1) + 1-acylglycerophosphocholine (18:1)  (cytoplasm)
   Genes: LRO1 [YNR008W]

109. PC (1-18:1, 2-18:1) diacylglycerol (1-18:0, 2-18:1) acyltransferase, ER membrane
   diglyceride (1-18:0, 2-18:1) + phosphatidylcholine (1-18:1, 2-18:1) <=> triglyceride (1-18:0, 2-18:1, 3-18:1) + 1-acylglycerophosphocholine (18:1)  (cytoplasm)
   Genes: LRO1 [YNR008W]

110. PE (1-16:0, 2-18:1) diacylglycerol (1-18:0, 2-18:1) acyltransferase, ER membrane
   diglyceride (1-18:0, 2-18:1) + phosphatidylethanolamine (1-16:0, 2-18:1) <=> triglyceride (1-18:0, 2-18:1, 3-18:1) + 1-acylglycerophosphoethanolamine (16:0)  (cytoplasm)
   Genes: LRO1 [YNR008W]

111. PE (1-16:1, 2-18:1) diacylglycerol (1-18:0, 2-18:1) acyltransferase, ER membrane
   diglyceride (1-18:0, 2-18:1) + phosphatidylethanolamine (1-16:1, 2-18:1) <=> triglyceride (1-18:0, 2-18:1, 3-18:1) + 1-acylglycerophosphoethanolamine (16:1)  (cytoplasm)
   Genes: LRO1 [YNR008W]

112. PE (1-18:0, 2-18:1) diacylglycerol (1-18:0, 2-18:1) acyltransferase, ER membrane
   diglyceride (1-18:0, 2-18:1) + phosphatidylethanolamine (1-18:0, 2-18:1) <=> triglyceride (1-18:0, 2-18:1, 3-18:1) + 1-acylglycerophosphoethanolamine (18:0)  (cytoplasm)
   Genes: LRO1 [YNR008W]

113. PE (1-18:1, 2-18:1) diacylglycerol (1-18:0, 2-18:1) acyltransferase, ER membrane
   diglyceride (1-18:0, 2-18:1) + phosphatidylethanolamine (1-18:1, 2-18:1) <=> triglyceride (1-18:0, 2-18:1, 3-18:1) + 1-acylglycerophosphoethanolamine (18:1)  (cytoplasm)
   Genes: LRO1 [YNR008W]

114. PC (1-16:0, 2-18:1) diacylglycerol (1-18:0, 2-18:1) acyltransferase, ER membrane
   diglyceride (1-18:0, 2-18:1) + phosphatidylcholine (1-16:0, 2-18:1) <=> triglyceride (1-18:0, 2-18:1, 3-18:1) + 1-acylglycerophosphocholine (16:0)  (cytoplasm)
   Genes: LRO1 [YNR008W]

115. PC (1-16:1, 2-18:1) diacylglycerol (1-18:0, 2-18:1) acyltransferase, ER membrane
   diglyceride (1-18:0, 2-18:1) + phosphatidylcholine (1-16:1, 2-18:1) <=> triglyceride (1-18:0, 2-18:1, 3-18:1) + 1-acylglycerophosphocholine (16:1)  (cytoplasm)
   Genes: LRO1 [YNR008W]

116. PC (1-18:0, 2-18:1) diacylglycerol (1-18:0, 2-18:1) acyltransferase, ER membrane
   diglyceride (1-18:0, 2-18:1) + phosphatidylcholine (1-18:0, 2-18:1) <=> triglyceride (1-18:0, 2-18:1, 3-18:1) + 1-acylglycerophosphocholine (18:0)  (cytoplasm)
   Genes: LRO1 [YNR008W]

117. PC (1-18:0, 2-16:1) diacylglycerol (1-18:1, 2-18:1) acyltransferase, ER membrane
   diglyceride (1-18:1, 2-18:1) + phosphatidylcholine (1-18:0, 2-16:1) <=> triglyceride (1-18:1, 2-18:1, 3-16:1) + 1-acylglycerophosphocholine (18:0)  (cytoplasm)
   Genes: LRO1 [YNR008W]

118. PE (1-16:0, 2-16:1) diacylglycerol (1-18:1, 2-18:1) acyltransferase, ER membrane
   diglyceride (1-18:1, 2-18:1) + phosphatidylethanolamine (1-16:0, 2-16:1) <=> triglyceride (1-18:1, 2-18:1, 3-16:1) + 1-acylglycerophosphoethanolamine (16:0)  (cytoplasm)
   Genes: LRO1 [YNR008W]

119. PE (1-16:1, 2-16:1) diacylglycerol (1-18:1, 2-18:1) acyltransferase, ER membrane
   diglyceride (1-18:1, 2-18:1) + phosphatidylethanolamine (1-16:1, 2-16:1) <=> triglyceride (1-18:1, 2-18:1, 3-16:1) + 1-acylglycerophosphoethanolamine (16:1)  (cytoplasm)
   Genes: LRO1 [YNR008W]

120. PE (1-18:0, 2-16:1) diacylglycerol (1-18:1, 2-18:1) acyltransferase, ER membrane
   diglyceride (1-18:1, 2-18:1) + phosphatidylethanolamine (1-18:0, 2-16:1) <=> triglyceride (1-18:1, 2-18:1, 3-16:1) + 1-acylglycerophosphoethanolamine (18:0)  (cytoplasm)
   Genes: LRO1 [YNR008W]

121. PE (1-18:1, 2-16:1) diacylglycerol (1-18:1, 2-18:1) acyltransferase, ER membrane
   diglyceride (1-18:1, 2-18:1) + phosphatidylethanolamine (1-18:1, 2-16:1) <=> triglyceride (1-18:1, 2-18:1, 3-16:1) + 1-acylglycerophosphoethanolamine (18:1)  (cytoplasm)
   Genes: LRO1 [YNR008W]

122. PC (1-16:0, 2-16:1) diacylglycerol (1-18:1, 2-18:1) acyltransferase, ER membrane
   diglyceride (1-18:1, 2-18:1) + phosphatidylcholine (1-16:0, 2-16:1) <=> triglyceride (1-18:1, 2-18:1, 3-16:1) + 1-acylglycerophosphocholine (16:0)  (cytoplasm)
   Genes: LRO1 [YNR008W]

123. PC (1-16:1, 2-16:1) diacylglycerol (1-18:1, 2-18:1) acyltransferase, ER membrane
   diglyceride (1-18:1, 2-18:1) + phosphatidylcholine (1-16:1, 2-16:1) <=> triglyceride (1-18:1, 2-18:1, 3-16:1) + 1-acylglycerophosphocholine (16:1)  (cytoplasm)
   Genes: LRO1 [YNR008W]

124. PC (1-18:1, 2-16:1) diacylglycerol (1-18:1, 2-18:1) acyltransferase, ER membrane
   diglyceride (1-18:1, 2-18:1) + phosphatidylcholine (1-18:1, 2-16:1) <=> triglyceride (1-18:1, 2-18:1, 3-16:1) + 1-acylglycerophosphocholine (18:1)  (cytoplasm)
   Genes: LRO1 [YNR008W]

125. PC (1-18:1, 2-18:1) diacylglycerol (1-18:1, 2-18:1) acyltransferase, ER membrane
   diglyceride (1-18:1, 2-18:1) + phosphatidylcholine (1-18:1, 2-18:1) <=> triglyceride (1-18:1, 2-18:1, 3-18:1) + 1-acylglycerophosphocholine (18:1)  (cytoplasm)
   Genes: LRO1 [YNR008W]

126. PE (1-16:0, 2-18:1) diacylglycerol (1-18:1, 2-18:1) acyltransferase, ER membrane
   diglyceride (1-18:1, 2-18:1) + phosphatidylethanolamine (1-16:0, 2-18:1) <=> triglyceride (1-18:1, 2-18:1, 3-18:1) + 1-acylglycerophosphoethanolamine (16:0)  (cytoplasm)
   Genes: LRO1 [YNR008W]

127. PE (1-16:1, 2-18:1) diacylglycerol (1-18:1, 2-18:1) acyltransferase, ER membrane
   diglyceride (1-18:1, 2-18:1) + phosphatidylethanolamine (1-16:1, 2-18:1) <=> triglyceride (1-18:1, 2-18:1, 3-18:1) + 1-acylglycerophosphoethanolamine (16:1)  (cytoplasm)
   Genes: LRO1 [YNR008W]

128. PE (1-18:0, 2-18:1) diacylglycerol (1-18:1, 2-18:1) acyltransferase, ER membrane
   diglyceride (1-18:1, 2-18:1) + phosphatidylethanolamine (1-18:0, 2-18:1) <=> triglyceride (1-18:1, 2-18:1, 3-18:1) + 1-acylglycerophosphoethanolamine (18:0)  (cytoplasm)
   Genes: LRO1 [YNR008W]

129. PE (1-18:1, 2-18:1) diacylglycerol (1-18:1, 2-18:1) acyltransferase, ER membrane
   diglyceride (1-18:1, 2-18:1) + phosphatidylethanolamine (1-18:1, 2-18:1) <=> triglyceride (1-18:1, 2-18:1, 3-18:1) + 1-acylglycerophosphoethanolamine (18:1)  (cytoplasm)
   Genes: LRO1 [YNR008W]

130. PC (1-16:0, 2-18:1) diacylglycerol (1-18:1, 2-18:1) acyltransferase, ER membrane
   diglyceride (1-18:1, 2-18:1) + phosphatidylcholine (1-16:0, 2-18:1) <=> triglyceride (1-18:1, 2-18:1, 3-18:1) + 1-acylglycerophosphocholine (16:0)  (cytoplasm)
   Genes: LRO1 [YNR008W]

131. PC (1-16:1, 2-18:1) diacylglycerol (1-18:1, 2-18:1) acyltransferase, ER membrane
   diglyceride (1-18:1, 2-18:1) + phosphatidylcholine (1-16:1, 2-18:1) <=> triglyceride (1-18:1, 2-18:1, 3-18:1) + 1-acylglycerophosphocholine (16:1)  (cytoplasm)
   Genes: LRO1 [YNR008W]

132. PC (1-18:0, 2-18:1) diacylglycerol (1-18:1, 2-18:1) acyltransferase, ER membrane
   diglyceride (1-18:1, 2-18:1) + phosphatidylcholine (1-18:0, 2-18:1) <=> triglyceride (1-18:1, 2-18:1, 3-18:1) + 1-acylglycerophosphocholine (18:0)  (cytoplasm)
   Genes: LRO1 [YNR008W]

133. glycerol-3-phosphate acyltransferase (16:1), ER membrane
   2 H+ + palmitoleoyl-CoA(4-) + glycerol 3-phosphate => coenzyme A + 1-acyl-sn-glycerol 3-phosphate (16:1)  (cytoplasm)
   Genes: SCT1 [YBL011W] or GPT2 [YKR067W]
   Note: model.S(1281,1001) curated (PR #222)

134. 1-acyl-sn-glycerol-3-phosphate acyltransferase (1-16:1, 2-16:1), ER membrane
   palmitoleoyl-CoA(4-) + 1-acyl-sn-glycerol 3-phosphate (16:1) => coenzyme A + phosphatidate (1-16:1, 2-16:1)  (cytoplasm)
   Genes: ALE1 [YOR175C]

135. PA phosphatase (1-16:1, 2-16:1), ER membrane
   H2O + phosphatidate (1-16:1, 2-16:1) => 2 H+ + phosphate + diglyceride (1-16:1, 2-16:1)  (cytoplasm)
   Genes: PAH1 [YMR165C]
   Note: model.S(1281,1038) curated (PR #222)

136. diacylglycerol acyltransferase (1-16:1, 2-16:1, 3-16:0), ER membrane
   palmitoyl-CoA + diglyceride (1-16:1, 2-16:1) => coenzyme A + triglyceride (1-16:1, 2-16:1, 3-16:0)  (cytoplasm)
   Genes: ARE1 [YCR048W] or ARE2 [YNR019W] or DGA1 [YOR245C]

137. diacylglycerol acyltransferase (1-16:1, 2-16:1, 3-16:1), ER membrane
   palmitoleoyl-CoA(4-) + diglyceride (1-16:1, 2-16:1) => coenzyme A + triglyceride (1-16:1, 2-16:1, 3-16:1)  (cytoplasm)
   Genes: ARE1 [YCR048W] or ARE2 [YNR019W] or DGA1 [YOR245C]

138. diacylglycerol acyltransferase (1-16:1, 2-16:1, 3-18:0), ER membrane
   stearoyl-CoA + diglyceride (1-16:1, 2-16:1) => coenzyme A + triglyceride (1-16:1, 2-16:1, 3-18:0)  (cytoplasm)
   Genes: ARE1 [YCR048W] or ARE2 [YNR019W] or DGA1 [YOR245C]

139. glycerol-3-phosphate acyltransferase (18:0), ER membrane
   2 H+ + stearoyl-CoA + glycerol 3-phosphate => coenzyme A + 1-acyl-sn-glycerol 3-phosphate (18:0)  (cytoplasm)
   Genes: GPT2 [YKR067W]
   Note: model.S(1281,1002) curated (PR #222)

140. 1-acyl-sn-glycerol-3-phosphate acyltransferase (1-18:0, 2-16:1), ER membrane
   palmitoleoyl-CoA(4-) + 1-acyl-sn-glycerol 3-phosphate (18:0) => coenzyme A + phosphatidate (1-18:0, 2-16:1)  (cytoplasm)
   Genes: ALE1 [YOR175C]

141. dihydroxyacetone phosphate acyltransferase (16:0), ER membrane
   2 H+ + palmitoyl-CoA + dihydroxyacetone phosphate => coenzyme A + acylglycerone phosphate (16:0)  (cytoplasm)
   Genes: SCT1 [YBL011W] or GPT2 [YKR067W]
   Note: model.S(1281,1004) curated (PR #222)

142. dihydroxyacetone phosphate acyltransferase (16:1), ER membrane
   2 H+ + palmitoleoyl-CoA(4-) + dihydroxyacetone phosphate => coenzyme A + acylglycerone phosphate (16:1)  (cytoplasm)
   Genes: SCT1 [YBL011W] or GPT2 [YKR067W]
   Note: model.S(1281,1005) curated (PR #222)

143. 1-acyl-sn-glycerol-3-phosphate acyltransferase (1-18:1, 2-16:1), ER membrane
   palmitoleoyl-CoA(4-) + 1-acyl-sn-glycerol 3-phosphate (18:1) => coenzyme A + phosphatidate (1-18:1, 2-16:1)  (cytoplasm)
   Genes: ALE1 [YOR175C]

144. 1-acyl-sn-glycerol-3-phosphate acyltransferase (1-18:0, 2-18:1), lipid particle
   oleoyl-CoA + 1-acyl-sn-glycerol 3-phosphate (18:0) => coenzyme A + phosphatidate (1-18:0, 2-18:1)  (cytoplasm)
   Genes: SLC1 [YDL052C] or TGL4 [YKR089C] or TGL5 [YOR081C]

145. lysoPA phosphatase (16:0), vacuolar membrane
   H2O + 1-acyl-sn-glycerol 3-phosphate (16:0) => phosphate + 2 H+ + 1-monoglyceride (16:0)  (cytoplasm)
   Genes: DPP1 [YDR284C]
   Note: model.S(1658,1918) curated (PR #222)

146. lysoPA phosphatase (16:1), vacuolar membrane
   H2O + 1-acyl-sn-glycerol 3-phosphate (16:1) => phosphate + 2 H+ + 1-monoglyceride (16:1)  (cytoplasm)
   Genes: DPP1 [YDR284C]
   Note: model.S(1658,1919) curated (PR #222)

147. lysoPA phosphatase (18:0), vacuolar membrane
   H2O + 1-acyl-sn-glycerol 3-phosphate (18:0) => phosphate + 2 H+ + 1-monoglyceride (18:0)  (cytoplasm)
   Genes: DPP1 [YDR284C]
   Note: model.S(1658,1920) curated (PR #222)

148. lysoPA phosphatase (18:1), vacuolar membrane
   H2O + 1-acyl-sn-glycerol 3-phosphate (18:1) => phosphate + 2 H+ + 1-monoglyceride (18:1)  (cytoplasm)
   Genes: DPP1 [YDR284C]
   Note: model.S(1658,1921) curated (PR #222)

149. PA kinase (1-16:0, 2-16:1), Golgi membrane
   phosphatidate (1-16:0, 2-16:1) + H+ + ATP <=> ADP + 1,2-diacylglycerol 3-diphosphate (1-16:0, 2-16:1)  (cytoplasm)
   Note: model.S(1640,2934) curated (PR #222)

150. PA kinase (1-16:1, 2-16:1), Golgi membrane
   phosphatidate (1-16:1, 2-16:1) + H+ + ATP <=> ADP + 1,2-diacylglycerol 3-diphosphate (1-16:1, 2-16:1)  (cytoplasm)
   Note: model.S(1640,2935) curated (PR #222)

151. PA kinase (1-18:0, 2-16:1), Golgi membrane
   phosphatidate (1-18:0, 2-16:1) + H+ + ATP <=> ADP + 1,2-diacylglycerol 3-diphosphate (1-18:0, 2-16:1)  (cytoplasm)
   Note: model.S(1640,2936) curated (PR #222)

152. PA kinase (1-18:1, 2-16:1), Golgi membrane
   phosphatidate (1-18:1, 2-16:1) + H+ + ATP <=> ADP + 1,2-diacylglycerol 3-diphosphate (1-18:1, 2-16:1)  (cytoplasm)
   Note: model.S(1640,2937) curated (PR #222)

153. PA kinase (1-16:0, 2-18:1), Golgi membrane
   phosphatidate (1-16:0, 2-18:1) + H+ + ATP <=> ADP + 1,2-diacylglycerol 3-diphosphate (1-16:0, 2-18:1)  (cytoplasm)
   Note: model.S(1640,2938) curated (PR #222)

154. PA kinase (1-16:1, 2-18:1), Golgi membrane
   phosphatidate (1-16:1, 2-18:1) + H+ + ATP <=> ADP + 1,2-diacylglycerol 3-diphosphate (1-16:1, 2-18:1)  (cytoplasm)
   Note: model.S(1640,2939) curated (PR #222)

155. PA kinase (1-18:0, 2-18:1), Golgi membrane
   phosphatidate (1-18:0, 2-18:1) + H+ + ATP <=> ADP + 1,2-diacylglycerol 3-diphosphate (1-18:0, 2-18:1)  (cytoplasm)
   Note: model.S(1640,2940) curated (PR #222)

156. PA kinase (1-18:1, 2-18:1), Golgi membrane
   phosphatidate (1-18:1, 2-18:1) + H+ + ATP <=> ADP + 1,2-diacylglycerol 3-diphosphate (1-18:1, 2-18:1)  (cytoplasm)
   Note: model.S(1640,2941) curated (PR #222)

157. acyl-CoA:sn-glycerol-3-phosphate 1-O-acyltransferase
   Acyl-CoA + 1-acyl-sn-glycerol 3-phosphate <=> coenzyme A + 1,2-diacyl-sn-glycerol 3-phosphate  (cytoplasm)
   Genes: ICT1 [YLR099C] or LOA1 [YPR139C]
   Note: added after new annotation (PR #142)

158. D-Glyceraldehyde:NAD+ oxidoreductase
   D-glyceraldehyde + H2O + NAD <=> 2 H+ + NADH + D-Glycerate  (cytoplasm)
   Genes: HFD1 [YMR110C]
   Note: added after new annotation (PR #142)

159. Glycerol-2-phosphate phosphohydrolase
   H2O + glycerol 2-phosphate(2-) => glycerol + phosphate  (cytoplasm)

160. glycerol kinase
   ATP + glycerol => ADP + glycerol 3-phosphate + H+  (cytoplasm)
   Genes: GUT1 [YHL032C]

161. glycerol-3-phosphatase
   glycerol 3-phosphate + H2O => glycerol + phosphate  (cytoplasm)
   Genes: GPP2 [YER062C] or GPP1 [YIL053W]

162. glycerol-1-phosphate phosphohydrolase
   H2O + glycerol 1-phosphate => glycerol + phosphate  (cytoplasm)
   Genes: GPP1 [YIL053W] or GPP2 [YER062C]
   Note: added after the Biolog update (PR #149); glycerol 1-phosphate_P Source

163. PA phosphatase (1-16:0, 2-16:1), vacuolar membrane
   phosphatidate (1-16:0, 2-16:1) + H2O => phosphate + diglyceride (1-16:0, 2-16:1) + 2 H+  (cytoplasm)
   Genes: DPP1 [YDR284C]
   Note: model.S(1658,1044) curated (PR #222)

164. PA phosphatase (1-16:0, 2-18:1), vacuolar membrane
   H2O + phosphatidate (1-16:0, 2-18:1) => phosphate + diglyceride (1-16:0, 2-18:1) + 2 H+  (cytoplasm)
   Genes: DPP1 [YDR284C]
   Note: model.S(1658,1045) curated (PR #222)

165. PA phosphatase (1-16:1, 2-16:1), vacuolar membrane
   H2O + phosphatidate (1-16:1, 2-16:1) => phosphate + diglyceride (1-16:1, 2-16:1) + 2 H+  (cytoplasm)
   Genes: DPP1 [YDR284C]
   Note: model.S(1658,1046) curated (PR #222)

166. PA phosphatase (1-16:1, 2-18:1), vacuolar membrane
   H2O + phosphatidate (1-16:1, 2-18:1) => phosphate + diglyceride (1-16:1, 2-18:1) + 2 H+  (cytoplasm)
   Genes: DPP1 [YDR284C]
   Note: model.S(1658,1047) curated (PR #222)

167. PA phosphatase (1-18:0, 2-16:1), vacuolar membrane
   H2O + phosphatidate (1-18:0, 2-16:1) => phosphate + diglyceride (1-18:0, 2-16:1) + 2 H+  (cytoplasm)
   Genes: DPP1 [YDR284C]
   Note: model.S(1658,1048) curated (PR #222)

168. PA phosphatase (1-18:0, 2-18:1), vacuolar membrane
   H2O + phosphatidate (1-18:0, 2-18:1) => phosphate + diglyceride (1-18:0, 2-18:1) + 2 H+  (cytoplasm)
   Genes: DPP1 [YDR284C]
   Note: model.S(1658,1049) curated (PR #222)

169. PA phosphatase (1-18:1, 2-16:1), vacuolar membrane
   H2O + phosphatidate (1-18:1, 2-16:1) => phosphate + diglyceride (1-18:1, 2-16:1) + 2 H+  (cytoplasm)
   Genes: DPP1 [YDR284C]
   Note: model.S(1658,1050) curated (PR #222)

170. PA phosphatase (1-18:1, 2-18:1), vacuolar membrane
   H2O + phosphatidate (1-18:1, 2-18:1) => phosphate + diglyceride (1-18:1, 2-18:1) + 2 H+  (cytoplasm)
   Genes: DPP1 [YDR284C]
   Note: model.S(1658,1051) curated (PR #222)

171. DGPP phosphatase (1-16:0, 2-16:1), vacuolar membrane
   H2O + 1,2-diacylglycerol 3-diphosphate (1-16:0, 2-16:1) => phosphatidate (1-16:0, 2-16:1) + phosphate + 2 H+  (cytoplasm)
   Genes: DPP1 [YDR284C]
   Note: model.S(1658,1898) curated (PR #222)

172. PA kinase (1-16:0, 2-16:1), vacuolar membrane
   phosphatidate (1-16:0, 2-16:1) + H+ + ATP <=> ADP + 1,2-diacylglycerol 3-diphosphate (1-16:0, 2-16:1)  (cytoplasm)
   Note: model.S(1658,2942) curated (PR #222)

173. DGPP phosphatase (1-16:1, 2-16:1), vacuolar membrane
   H2O + 1,2-diacylglycerol 3-diphosphate (1-16:1, 2-16:1) => phosphate + phosphatidate (1-16:1, 2-16:1) + 2 H+  (cytoplasm)
   Genes: DPP1 [YDR284C]
   Note: model.S(1658,1899) curated (PR #222)

174. PA kinase (1-16:1, 2-16:1), vacuolar membrane
   phosphatidate (1-16:1, 2-16:1) + H+ + ATP <=> ADP + 1,2-diacylglycerol 3-diphosphate (1-16:1, 2-16:1)  (cytoplasm)
   Note: model.S(1658,2943) curated (PR #222)

175. DGPP phosphatase (1-18:0, 2-16:1), vacuolar membrane
   H2O + 1,2-diacylglycerol 3-diphosphate (1-18:0, 2-16:1) => phosphate + phosphatidate (1-18:0, 2-16:1) + 2 H+  (cytoplasm)
   Genes: DPP1 [YDR284C]
   Note: model.S(1658,1900) curated (PR #222)

176. PA kinase (1-18:0, 2-16:1), vacuolar membrane
   phosphatidate (1-18:0, 2-16:1) + H+ + ATP <=> ADP + 1,2-diacylglycerol 3-diphosphate (1-18:0, 2-16:1)  (cytoplasm)
   Note: model.S(1658,2944) curated (PR #222)

177. DGPP phosphatase (1-18:1, 2-16:1), vacuolar membrane
   H2O + 1,2-diacylglycerol 3-diphosphate (1-18:1, 2-16:1) => phosphate + phosphatidate (1-18:1, 2-16:1) + 2 H+  (cytoplasm)
   Genes: DPP1 [YDR284C]
   Note: model.S(1658,1901) curated (PR #222)

178. PA kinase (1-18:1, 2-16:1), vacuolar membrane
   phosphatidate (1-18:1, 2-16:1) + H+ + ATP <=> ADP + 1,2-diacylglycerol 3-diphosphate (1-18:1, 2-16:1)  (cytoplasm)
   Note: model.S(1658,2945) curated (PR #222)

179. DGPP phosphatase (1-16:0, 2-18:1), vacuolar membrane
   H2O + 1,2-diacylglycerol 3-diphosphate (1-16:0, 2-18:1) => phosphate + phosphatidate (1-16:0, 2-18:1) + 2 H+  (cytoplasm)
   Genes: DPP1 [YDR284C]
   Note: model.S(1658,1902) curated (PR #222)

180. PA kinase (1-16:0, 2-18:1), vacuolar membrane
   phosphatidate (1-16:0, 2-18:1) + H+ + ATP <=> ADP + 1,2-diacylglycerol 3-diphosphate (1-16:0, 2-18:1)  (cytoplasm)
   Note: model.S(1658,2946) curated (PR #222)

181. DGPP phosphatase (1-16:1, 2-18:1), vacuolar membrane
   H2O + 1,2-diacylglycerol 3-diphosphate (1-16:1, 2-18:1) => phosphate + phosphatidate (1-16:1, 2-18:1) + 2 H+  (cytoplasm)
   Genes: DPP1 [YDR284C]
   Note: model.S(1658,1903) curated (PR #222)

182. PA kinase (1-16:1, 2-18:1), vacuolar membrane
   phosphatidate (1-16:1, 2-18:1) + H+ + ATP <=> ADP + 1,2-diacylglycerol 3-diphosphate (1-16:1, 2-18:1)  (cytoplasm)
   Note: model.S(1658,2947) curated (PR #222)

183. DGPP phosphatase (1-18:0, 2-18:1), vacuolar membrane
   H2O + 1,2-diacylglycerol 3-diphosphate (1-18:0, 2-18:1) => phosphate + phosphatidate (1-18:0, 2-18:1) + 2 H+  (cytoplasm)
   Genes: DPP1 [YDR284C]
   Note: model.S(1658,1904) curated (PR #222)

184. PA kinase (1-18:0, 2-18:1), vacuolar membrane
   phosphatidate (1-18:0, 2-18:1) + H+ + ATP <=> ADP + 1,2-diacylglycerol 3-diphosphate (1-18:0, 2-18:1)  (cytoplasm)
   Note: model.S(1658,2948) curated (PR #222)

185. DGPP phosphatase (1-18:1, 2-18:1), vacuolar membrane
   H2O + 1,2-diacylglycerol 3-diphosphate (1-18:1, 2-18:1) => phosphate + phosphatidate (1-18:1, 2-18:1) + 2 H+  (cytoplasm)
   Genes: DPP1 [YDR284C]
   Note: model.S(1658,1905) curated (PR #222)

186. PA kinase (1-18:1, 2-18:1), vacuolar membrane
   phosphatidate (1-18:1, 2-18:1) + H+ + ATP <=> ADP + 1,2-diacylglycerol 3-diphosphate (1-18:1, 2-18:1)  (cytoplasm)
   Note: model.S(1658,2949) curated (PR #222)

Subsystem: Glycerolipid metabolism